One subsystem of GCF_964247825.1 (pascalaldo/bigg_models_data), a genome-scale metabolic model of an organism or community that the file does not name: 80 reactions and 9 genes.
The model file names no subsystems; reactions are grouped by the subsystem or pathway that their identifiers have in BiGG, VMH, KEGG or MetaCyc, so a group may be only a fragment of its pathway.

reaction | equation | compartment | EC | gene rule | PMID
2 acyl acyl carrier protein glycerophospho glycerol acyltransferase  n C160 | 2-Acyl-sn-glycero-3-phosphoglycerol (n-C16:1) + Cis-hexadec-9-enoyl-[acyl-carrier protein] (n-C16:1) -> Acyl carrier protein + Phosphatidylglycerol (dihexadec-9-enoyl, n-C16:1) | cytosol | - | - | -
2 acyl acyl carrier protein glycerophospho glycerol acyltransferase  n C160 | 2-Acyl-sn-glycero-3-phosphoethanolamine (n-C16:1) + Cis-hexadec-9-enoyl-[acyl-carrier protein] (n-C16:1) -> Acyl carrier protein + Phosphatidylethanolamine (dihexadec-9enoyl, n-C16:1) | cytosol | - | - | -
2-acyl-glycerophospho-ethanolamine acyltransferase (n-C14:1) | 2-Acyl-sn-glycero-3-phosphoethanolamine (n-C14:1) + ATP + Tetradecenoate (n-C14:1) -> AMP + Phosphatidylethanolamine (ditetradec-7-enoyl, n-C14:1) + Diphosphate | cytosol | - | - | -
2-acyl-glycerophospho-glycerol acyltransferase (n-C12:0) | 2-Acyl-sn-glycero-3-phosphoglycerol (n-C12:0) + ATP + Dodecanoate (n-C12:0) -> AMP + Phosphatidylglycerol (didodecanoyl, n-C12:0) + Diphosphate | cytosol | - | - | -
2-acyl-glycerophospho-glycerol acyltransferase (n-C14:0) | 2-Acyl-sn-glycero-3-phosphoglycerol (n-C14:0) + ATP + Tetradecanoate (n-C14:0) -> AMP + Phosphatidylglycerol (ditetradecanoyl, n-C14:0) + Diphosphate | cytosol | - | - | -
2-acyl-glycerophospho-glycerol acyltransferase (n-C16:0) | 2-Acyl-sn-glycero-3-phosphoglycerol (n-C16:0) + ATP + Hexadecanoate (n-C16:0) -> AMP + Phosphatidylglycerol (dihexadecanoyl, n-C16:0) + Diphosphate | cytosol | - | - | -
Cardiolipin synthase (n-C16:0) | 2 Phosphatidylglycerol (dihexadecanoyl, n-C16:0) <-> Cardiolipin (tetrahexadecanoyl, n-C16:0) + Glycerol | cytosol | - | CLOINNGCF_964247825_10030 | -
CLS | CDP-1,2-dihexadecanoylglycerol + Phosphatidylglycerol (dihexadecanoyl, n-C16:0) <-> Cardiolipin (tetrahexadecanoyl, n-C16:0) + CMP + H+ | cytosol | - | - | -
2-acyl-glycerophospho-glycerol acyltransferase (n-C18:0) | 2-Acyl-sn-glycero-3-phosphoglycerol (n-C18:0) + ATP + Octadecanoate (n-C18:0) -> AMP + Phosphatidylglycerol (dioctadecanoyl, n-C18:0) + Diphosphate | cytosol | - | - | -
Diacylglycerol kinase (n-C14:0) | 1,2-Diacyl-sn-glycerol (ditetradecanoyl, n-C14:0) + ATP -> ADP + H+ + 1,2-ditetradecanoyl-sn-glycerol 3-phosphate | cytosol | - | - | -
CDP-diacylglycerol synthetase (n-C14:0) | CTP + H+ + 1,2-ditetradecanoyl-sn-glycerol 3-phosphate -> CDP-1,2-ditetradecanoylglycerol + Diphosphate | cytosol | 2.7.7.41 | CLOINNGCF_964247825_01850 or CLOINNGCF_964247825_07130 | -
Phosphatidylglycerol synthase (n-C14:0) | CDP-1,2-ditetradecanoylglycerol + Glycerol 3-phosphate -> CMP + H+ + Phosphatidylglycerophosphate (ditetradecanoyl, n-C14:0) | cytosol | - | CLOINNGCF_964247825_12325 | -
Diacylglycerol kinase (n-C14:1) | 1,2-Diacyl-sn-glycerol (ditetradec-7-enoyl, n-C14:1) + ATP -> ADP + H+ + 1,2-ditetradec-7-enoyl-sn-glycerol 3-phosphate | cytosol | - | - | -
CDP-diacylglycerol synthetase (n-C14:1) | CTP + H+ + 1,2-ditetradec-7-enoyl-sn-glycerol 3-phosphate -> CDP-1,2-ditetradec-7-enoylglycerol + Diphosphate | cytosol | 2.7.7.41 | CLOINNGCF_964247825_01850 | -
Phosphatidylglycerol synthase (n-C14:1) | CDP-1,2-ditetradec-7-enoylglycerol + Glycerol 3-phosphate -> CMP + H+ + Phosphatidylglycerophosphate (ditetradec-7-enoyl, n-C14:1) | cytosol | - | CLOINNGCF_964247825_12325 | -
Phosphatidylglycerol phosphate phosphatase (n-C14:1) | H2O + Phosphatidylglycerophosphate (ditetradec-7-enoyl, n-C14:1) -> Phosphatidylglycerol (ditetradec-7-enoyl, n-C14:1) + Phosphate | cytosol | - | - | -
Diacylglycerol kinase (n-C16:0) | 1,2-Diacyl-sn-glycerol (dihexadecanoyl, n-C16:0) + ATP -> ADP + H+ + 1,2-dihexadecanoyl-sn-glycerol 3-phosphate | cytosol | 2.7.1.107 | - | -
CDP-diacylglycerol synthetase (n-C16:0) | CTP + H+ + 1,2-dihexadecanoyl-sn-glycerol 3-phosphate -> CDP-1,2-dihexadecanoylglycerol + Diphosphate | cytosol | 2.7.7.41 | CLOINNGCF_964247825_01850 or CLOINNGCF_964247825_07130 | -
CDPPT160 | CDP-1,2-dihexadecanoylglycerol + Myo-Inositol -> CMP + H+ + Phosphatidyl 1D myo inositol | cytosol | - | - | -
Phosphatidylglycerol synthase (n-C16:0) | CDP-1,2-dihexadecanoylglycerol + Glycerol 3-phosphate -> CMP + H+ + Phosphatidylglycerophosphate (dihexadecanoyl, n-C16:0) | cytosol | 2.7.8.5 | CLOINNGCF_964247825_12325 | -
Diacylglycerol kinase (n-C16:1) | 1,2-Diacyl-sn-glycerol (dihexadec-9-enoyl, n-C16:1) + ATP -> ADP + H+ + 1,2-dihexadec-9-enoyl-sn-glycerol 3-phosphate | cytosol | - | - | -
CDP-diacylglycerol synthetase (n-C16:1) | CTP + H+ + 1,2-dihexadec-9-enoyl-sn-glycerol 3-phosphate -> CDP-1,2-dihexadec-9-enoylglycerol + Diphosphate | cytosol | 2.7.7.41 | CLOINNGCF_964247825_01850 or CLOINNGCF_964247825_07130 | -
Phosphatidylglycerol synthase (n-C16:1) | CDP-1,2-dihexadec-9-enoylglycerol + Glycerol 3-phosphate -> CMP + H+ + Phosphatidylglycerophosphate (dihexadec-9-enoyl, n-C16:1) | cytosol | 2.7.8.5 | CLOINNGCF_964247825_12325 | -
Diacylglycerol kinase (n-C18:0) | 1,2-Diacyl-sn-glycerol (dioctadecanoyl, n-C18:0) + ATP -> ADP + H+ + 1,2-dioctadecanoyl-sn-glycerol 3-phosphate | cytosol | - | - | -
CDP-diacylglycerol synthetase (n-C18:0) | CTP + H+ + 1,2-dioctadecanoyl-sn-glycerol 3-phosphate -> CDP-1,2-dioctadecanoylglycerol + Diphosphate | cytosol | 2.7.7.41 | CLOINNGCF_964247825_01850 or CLOINNGCF_964247825_07130 | -
Phosphatidylglycerol synthase (n-C18:0) | CDP-1,2-dioctadecanoylglycerol + Glycerol 3-phosphate -> CMP + H+ + Phosphatidylglycerophosphate (dioctadecanoyl, n-C18:0) | cytosol | 2.7.8.5 | CLOINNGCF_964247825_12325 | -
Diacylglycerol kinase (n-C18:1) | 1,2-Diacyl-sn-glycerol (dioctadec-11-enoyl, n-C18:1) + ATP -> ADP + H+ + 1,2-dioctadec-11-enoyl-sn-glycerol 3-phosphate | cytosol | - | - | -
CDP-diacylglycerol synthetase (n-C18:1) | CTP + H+ + 1,2-dioctadec-11-enoyl-sn-glycerol 3-phosphate -> CDP-1,2-dioctadec-11-enoylglycerol + Diphosphate | cytosol | 2.7.7.41 | CLOINNGCF_964247825_01850 or CLOINNGCF_964247825_07130 | -
Phosphatidylglycerol synthase (n-C18:1) | CDP-1,2-dioctadec-11-enoylglycerol + Glycerol 3-phosphate -> CMP + H+ + Phosphatidylglycerophosphate (dioctadec-11-enoyl, n-C18:1) | cytosol | 2.7.8.5 | CLOINNGCF_964247825_12325 | -
Phosphatidylglycerol phosphate phosphatase (n-C18:1) | H2O + Phosphatidylglycerophosphate (dioctadec-11-enoyl, n-C18:1) -> Phosphatidylglycerol (dioctadec-11-enoyl, n-C18:1) + Phosphate | cytosol | 3.1.3.27 | - | -
Glycerol 3 phosphate dehydrogenase  NAD | Dihydroxyacetone phosphate + H+ + NADH <-> Glycerol 3-phosphate + NAD+ | cytosol | 1.1.1.8, 1.1.1.94 | CLOINNGCF_964247825_11175 or CLOINNGCF_964247825_17325 or CLOINNGCF_964247825_20060 | -
Glycerol-3-phosphate acyltransferase (C12:0) | Dodecanoyl-ACP (n-C12:0ACP) + Glycerol 3-phosphate -> 1-dodecanoyl-sn-glycerol 3-phosphate + Acyl carrier protein | cytosol | 2.3.1.15 | - | -
1-tetradecanoyl-sn-glycerol 3-phosphate O-acyltransferase (n-C12:0) | 1-dodecanoyl-sn-glycerol 3-phosphate + Dodecanoyl-ACP (n-C12:0ACP) -> Acyl carrier protein + 1,2-didodecanoyl-sn-glycerol 3-phosphate | cytosol | 2.3.1.51 | CLOINNGCF_964247825_04080 | -
CDP-diacylglycerol synthetase (n-C12:0) | CTP + H+ + 1,2-didodecanoyl-sn-glycerol 3-phosphate -> CDP-1,2-didodecanoylglycerol + Diphosphate | cytosol | 2.7.7.41 | CLOINNGCF_964247825_01850 or CLOINNGCF_964247825_07130 | -
Phosphatidylglycerol synthase (n-C12:0) | CDP-1,2-didodecanoylglycerol + Glycerol 3-phosphate -> CMP + H+ + Phosphatidylglycerophosphate (didodecanoyl, n-C12:0) | cytosol | 2.7.8.5 | CLOINNGCF_964247825_12325 | -
Phosphatidylserine syntase (n-C12:0) | CDP-1,2-didodecanoylglycerol + L-Serine -> CMP + H+ + Phosphatidylserine (didodecanoyl, n-C12:0) | cytosol | 2.7.8.8 | - | -
Phosphatidylserine decarboxylase (n-C12:0) | H+ + Phosphatidylserine (didodecanoyl, n-C12:0) -> CO2 + Phosphatidylethanolamine (didodecanoyl, n-C12:0) | cytosol | 4.1.1.65 | - | -
Glycerol-3-phosphate acyltransferase (C16:1) | Glycerol 3-phosphate + Cis-hexadec-9-enoyl-[acyl-carrier protein] (n-C16:1) -> 1-hexadec-9-enoyl-sn-glycerol 3-phosphate + Acyl carrier protein | cytosol | 2.3.1.15 | - | -
1-hexadec-7-enoyl-sn-glycerol 3-phosphate O-acyltransferase (n-C16:1) | 1-hexadec-9-enoyl-sn-glycerol 3-phosphate + Cis-hexadec-9-enoyl-[acyl-carrier protein] (n-C16:1) -> Acyl carrier protein + 1,2-dihexadec-9-enoyl-sn-glycerol 3-phosphate | cytosol | 2.3.1.51 | CLOINNGCF_964247825_04080 | -
Glycerophosphodiester phosphodiesterase (Glycerophosphoethanolamine) | Sn-Glycero-3-phosphoethanolamine + H2O -> Ethanolamine + Glycerol 3-phosphate + H+ | cytosol | 3.1.4.2, 3.1.4.46 | - | -
Glycerophosphodiester phosphodiesterase (Glycerophosphoglycerol) | Glycerophosphoglycerol + H2O -> Glycerol 3-phosphate + Glycerol + H+ | cytosol | 3.1.4.46 | - | -
Lysophospholipase L2 (2-acylglycerophosphotidate, n-C16:1) | 2-hexadec-9-enoyl-sn-glycerol 3-phosphate + H2O -> Glycerol 3-phosphate + 2 H+ + Hexadecenoate (n-C16:1) | cytosol | - | - | -
Phosphatidate phosphatase (periplasmic, n-C16:0) | H2O + 1,2-dihexadecanoyl-sn-glycerol 3-phosphate -> 1,2-Diacyl-sn-glycerol (dihexadecanoyl, n-C16:0) + Phosphate | periplasm | 3.1.3.4 | - | -
Phosphatidylglycerol phosphate phosphatase (periplasm, n-C14:0) | H2O + Phosphatidylglycerophosphate (didodecanoyl, n-C12:0) -> Phosphatidylglycerol (didodecanoyl, n-C12:0) + Phosphate | periplasm | 3.1.3.27 | - | -
Phospholipase A1 (phosphatidylglycerol, n-C12:0) (periplasm) | H2O + Phosphatidylglycerol (didodecanoyl, n-C12:0) -> 2-Acyl-sn-glycero-3-phosphoglycerol (n-C12:0) + Dodecanoate (n-C12:0) + H+ | periplasm | - | - | -
Phospholipase A2 (phosphatidylglycerol, n-C12:0) (periplasm) | H2O + Phosphatidylglycerol (didodecanoyl, n-C12:0) -> 1-Acyl-sn-glycero-3-phosphoglycerol (n-C12:0) + Dodecanoate (n-C12:0) + H+ | periplasm | - | - | -
Lysophospholipase L1 (2-acylglycerophosphoglycerol, n-C12:0) (periplasm) | 1-Acyl-sn-glycero-3-phosphoglycerol (n-C12:0) + H2O -> Dodecanoate (n-C12:0) + Glycerophosphoglycerol + H+ | periplasm | - | - | -
Phosphatidylglycerol phosphate phosphatase (periplasm, n-C14:0) | H2O + Phosphatidylglycerophosphate (ditetradecanoyl, n-C14:0) -> Phosphatidylglycerol (ditetradecanoyl, n-C14:0) + Phosphate | periplasm | - | - | -
Cardiolipin synthase (periplasmic, n-C14:0) | 2 Phosphatidylglycerol (ditetradecanoyl, n-C14:0) <-> Cardiolipin (tetratetradecanoyl, n-C14:0) + Glycerol | periplasm | - | - | -
Cardiolipin hydrolase (periplasm, n-C14:0) | Cardiolipin (tetratetradecanoyl, n-C14:0) + H2O -> H+ + 1,2-ditetradecanoyl-sn-glycerol 3-phosphate + Phosphatidylglycerol (ditetradecanoyl, n-C14:0) | periplasm | - | - | -
Phosphatidate phosphatase (periplasmic, n-C14:0) | H2O + 1,2-ditetradecanoyl-sn-glycerol 3-phosphate -> 1,2-Diacyl-sn-glycerol (ditetradecanoyl, n-C14:0) + Phosphate | periplasm | - | - | -
Phospholipase A1 (phosphatidylglycerol, n-C14:0) (periplasm) | H2O + Phosphatidylglycerol (ditetradecanoyl, n-C14:0) -> 2-Acyl-sn-glycero-3-phosphoglycerol (n-C14:0) + H+ + Tetradecanoate (n-C14:0) | periplasm | - | - | -
Cardiolipin synthase (periplasmic, n-C14:1) | 2 Phosphatidylglycerol (ditetradec-7-enoyl, n-C14:1) <-> Cardiolipin (tetratetradec-7-enoyl, n-C14:1) + Glycerol | periplasm | - | - | -
Cardiolipin hydrolase (periplasm, n-C14:1) | Cardiolipin (tetratetradec-7-enoyl, n-C14:1) + H2O -> H+ + 1,2-ditetradec-7-enoyl-sn-glycerol 3-phosphate + Phosphatidylglycerol (ditetradec-7-enoyl, n-C14:1) | periplasm | - | - | -
Phosphatidate phosphatase (periplasmic, n-C14:1) | H2O + 1,2-ditetradec-7-enoyl-sn-glycerol 3-phosphate -> 1,2-Diacyl-sn-glycerol (ditetradec-7-enoyl, n-C14:1) + Phosphate | periplasm | - | - | -
Cardiolipin synthase (periplasmic, n-C16:1) | 2 Phosphatidylglycerol (dihexadec-9-enoyl, n-C16:1) <-> Cardiolipin (tetrahexadec-9-enoyl, n-C16:1) + Glycerol | periplasm | - | - | -
Cardiolipin hydrolase (periplasm, n-C16:1) | Cardiolipin (tetrahexadec-9-enoyl, n-C16:1) + H2O -> H+ + 1,2-dihexadec-9-enoyl-sn-glycerol 3-phosphate + Phosphatidylglycerol (dihexadec-9-enoyl, n-C16:1) | periplasm | - | - | -
Phosphatidate phosphatase (periplasmic, n-C16:1) | H2O + 1,2-dihexadec-9-enoyl-sn-glycerol 3-phosphate -> 1,2-Diacyl-sn-glycerol (dihexadec-9-enoyl, n-C16:1) + Phosphate | periplasm | - | - | -
Phospholipase A1 (phosphatidate, n-C16:1) (periplasm) | H2O + 1,2-dihexadec-9-enoyl-sn-glycerol 3-phosphate -> 2-hexadec-9-enoyl-sn-glycerol 3-phosphate + Hexadecenoate (n-C16:1) | periplasm | - | - | -
Phospholipase A1 (phosphatidylglycerol, n-C16:1) (periplasm) | H2O + Phosphatidylglycerol (dihexadec-9-enoyl, n-C16:1) -> 2-Acyl-sn-glycero-3-phosphoglycerol (n-C16:1) + H+ + Hexadecenoate (n-C16:1) | periplasm | - | - | -
Cardiolipin synthase (periplasmic, n-C18:0) | 2 Phosphatidylglycerol (dioctadecanoyl, n-C18:0) <-> Cardiolipin (tetraoctadecanoyl, n-C18:0) + Glycerol | periplasm | - | - | -
Cardiolipin hydrolase (periplasm, n-C18:0) | Cardiolipin (tetraoctadecanoyl, n-C18:0) + H2O -> H+ + 1,2-dioctadecanoyl-sn-glycerol 3-phosphate + Phosphatidylglycerol (dioctadecanoyl, n-C18:0) | periplasm | - | - | -
Phosphatidate phosphatase (periplasmic, n-C18:0) | H2O + 1,2-dioctadecanoyl-sn-glycerol 3-phosphate -> 1,2-Diacyl-sn-glycerol (dioctadecanoyl, n-C18:0) + Phosphate | periplasm | - | - | -
Phospholipase A1 (phosphatidylglycerol, n-C18:0) (periplasm) | H2O + Phosphatidylglycerol (dioctadecanoyl, n-C18:0) -> 2-Acyl-sn-glycero-3-phosphoglycerol (n-C18:0) + H+ + Octadecanoate (n-C18:0) | periplasm | - | - | -
Cardiolipin synthase (periplasmic, n-C18:1) | 2 Phosphatidylglycerol (dioctadec-11-enoyl, n-C18:1) <-> Cardiolipin (tetraoctadec-11-enoyl, n-C18:1) + Glycerol | periplasm | - | - | -
Cardiolipin hydrolase (periplasm, n-C18:1) | Cardiolipin (tetraoctadec-11-enoyl, n-C18:1) + H2O -> H+ + 1,2-dioctadec-11-enoyl-sn-glycerol 3-phosphate + Phosphatidylglycerol (dioctadec-11-enoyl, n-C18:1) | periplasm | - | - | -
Phosphatidate phosphatase (periplasmic, n-C18:1) | H2O + 1,2-dioctadec-11-enoyl-sn-glycerol 3-phosphate -> 1,2-Diacyl-sn-glycerol (dioctadec-11-enoyl, n-C18:1) + Phosphate | periplasm | - | - | -
Phosphatidylglycerol phosphate phosphatase (periplasm, n-C14:1) | H2O + Phosphatidylglycerophosphate (ditetradec-7-enoyl, n-C14:1) -> Phosphatidylglycerol (ditetradec-7-enoyl, n-C14:1) + Phosphate | periplasm | - | - | -
Phosphatidylglycerol phosphate phosphatase (periplasm, n-C16:0) | H2O + Phosphatidylglycerophosphate (dihexadecanoyl, n-C16:0) -> Phosphatidylglycerol (dihexadecanoyl, n-C16:0) + Phosphate | periplasm | 3.1.3.27 | - | -
Phospholipase A1 (phosphatidylglycerol, n-C16:0) (periplasm) | H2O + Phosphatidylglycerol (dihexadecanoyl, n-C16:0) -> 2-Acyl-sn-glycero-3-phosphoglycerol (n-C16:0) + H+ + Hexadecanoate (n-C16:0) | periplasm | - | - | -
Phosphatidylglycerol phosphate phosphatase (periplasm, n-C16:1) | H2O + Phosphatidylglycerophosphate (dihexadec-9-enoyl, n-C16:1) -> Phosphatidylglycerol (dihexadec-9-enoyl, n-C16:1) + Phosphate | periplasm | 3.1.3.27 | - | -
Phosphatidylglycerol phosphate phosphatase (periplasm, n-C18:0) | H2O + Phosphatidylglycerophosphate (dioctadecanoyl, n-C18:0) -> Phosphatidylglycerol (dioctadecanoyl, n-C18:0) + Phosphate | periplasm | 3.1.3.27 | - | -
Phosphatidylglycerol phosphate phosphatase (periplasm, n-C18:1) | H2O + Phosphatidylglycerophosphate (dioctadec-11-enoyl, n-C18:1) -> Phosphatidylglycerol (dioctadec-11-enoyl, n-C18:1) + Phosphate | periplasm | 3.1.3.27 | - | -
Phospholipase A1 (phosphatidylethanolamine, n-C14:1) (periplasm) | H2O + Phosphatidylethanolamine (ditetradec-7-enoyl, n-C14:1) -> 2-Acyl-sn-glycero-3-phosphoethanolamine (n-C14:1) + H+ + Tetradecenoate (n-C14:1) | periplasm | - | - | -
Phospholipase A1 (phosphatidylethanolamine, n-C16:1) (periplasm) | H2O + Phosphatidylethanolamine (dihexadec-9enoyl, n-C16:1) -> 2-Acyl-sn-glycero-3-phosphoethanolamine (n-C16:1) + H+ + Hexadecenoate (n-C16:1) | periplasm | - | - | -
Phospholipase A2 (phosphatidate, n-C12:0) (periplasm) | H2O + 1,2-didodecanoyl-sn-glycerol 3-phosphate -> 1-dodecanoyl-sn-glycerol 3-phosphate + Dodecanoate (n-C12:0) + H+ | periplasm | 3.1.1.4 | - | -
Lysophospholipase L1 (2-acylglycerophosphotidate, n-C12:0) (periplasm) | 1-dodecanoyl-sn-glycerol 3-phosphate + H2O -> Dodecanoate (n-C12:0) + Glycerol 3-phosphate + H+ | periplasm | 3.1.1.5 | - | -
Phospholipase A2 (phosphatidylethanolamine, n-C12:0) (periplasm) | H2O + Phosphatidylethanolamine (didodecanoyl, n-C12:0) -> 1-Acyl-sn-glycero-3-phosphoethanolamine (n-C12:0) + Dodecanoate (n-C12:0) + H+ | periplasm | - | - | -
Lysophospholipase L1 (2-acylglycerophosphoethanolamine, n-C12:0) (periplasm) | 1-Acyl-sn-glycero-3-phosphoethanolamine (n-C12:0) + H2O -> Dodecanoate (n-C12:0) + Sn-Glycero-3-phosphoethanolamine + H+ | periplasm | - | - | -
Sulfite reductase | 5 H+ + 3 NADH + Sulfite -> 3 H2O + Hydrogen sulfide + 3 NAD+ | cytosol | - | CLOINNGCF_964247825_04160 | -

Subsystem: Glycerophospholipid metabolism